Biosynthesis of nucleotide sugars - Cololabis saira (Pacific saury)
KEGG pathway csai01250
Organism: Cololabis saira (Pacific saury) (Eukaryotes > Animals > Fishes > other Teleostei)
Genes are placed on KEGG's reference pathway by orthology. The organism may not use every step.
Class: Pathway map

## CMP-Neu5Ac/Neu5Gc biosynthesis, animals, UDP-GlcNAc => CMP-Neu5Ac => CMP-Neu5Gc (module M00955, complete in this genome)
Step 1: UDP-N-acetyl-alpha-D-glucosamine => N-Acetyl-D-mannosamine. UDP-N-acetyl-alpha-D-glucosamine + H2O <=> N-Acetyl-D-mannosamine + UDP (R00414, EC 3.2.1.183). Catalysed by bifunctional UDP-N-acetylglucosamine 2-epimerase / N-acetylmannosamine kinase: gne (133444325).
Step 2: N-Acetyl-D-mannosamine => N-Acetyl-D-mannosamine 6-phosphate. ATP + N-Acetyl-D-mannosamine <=> ADP + N-Acetyl-D-mannosamine 6-phosphate (R02705, EC 2.7.1.60). Catalysed by bifunctional UDP-N-acetylglucosamine 2-epimerase / N-acetylmannosamine kinase: gne.
Step 3: N-Acetyl-D-mannosamine 6-phosphate => N-Acetylneuraminate 9-phosphate. N-Acetylneuraminate 9-phosphate + Orthophosphate <=> N-Acetyl-D-mannosamine 6-phosphate + Phosphoenolpyruvate + H2O (R04435, EC 2.5.1.56, 2.5.1.57). Catalysed by sialic acid synthase: nansa (133444310).
Step 4: N-Acetylneuraminate 9-phosphate => N-Acetylneuraminate. N-Acetylneuraminate 9-phosphate + H2O <=> N-Acetylneuraminate + Orthophosphate (R01805, EC 3.1.3.29). Catalysed by N-acylneuraminate-9-phosphatase: nanp (133463491).
Step 5: N-Acetylneuraminate <=> CMP-N-acetylneuraminate. CTP + N-Acetylneuraminate <=> Diphosphate + CMP-N-acetylneuraminate (R01117, EC 2.7.7.43). Catalysed by N-acylneuraminate/3-deoxy-D-glycero-D-galacto-nononate cytidylyltransferase: cmasa (133420822).
Step 6: CMP-N-acetylneuraminate <=> CMP-N-glycoloylneuraminate. Reaction R01115. No gene is listed for this step.

## UDP-GlcNAc biosynthesis, eukaryotes, Fru-6P => UDP-GlcNAc (module M00892, complete in this genome)
Step 1: D-Fructose 6-phosphate => D-Glucosamine 6-phosphate. L-Glutamine + D-Fructose 6-phosphate <=> L-Glutamate + D-Glucosamine 6-phosphate (R00768, EC 2.6.1.16). Catalysed by glutamine---fructose-6-phosphate transaminase (isomerizing): gfpt2 (133446929), gfpt1 (133450346).
Step 2: D-Glucosamine 6-phosphate => N-Acetyl-D-glucosamine 6-phosphate. Acetyl-CoA + D-Glucosamine 6-phosphate <=> CoA + N-Acetyl-D-glucosamine 6-phosphate (R02058, EC 2.3.1.4). Catalysed by glucosamine-phosphate N-acetyltransferase: gnpnat1 (133463448).
Step 3: N-Acetyl-D-glucosamine 6-phosphate <=> N-Acetyl-alpha-D-glucosamine 1-phosphate (R08193, EC 5.4.2.3). Catalysed by phosphoacetylglucosamine mutase: pgm3 (133464488).
Step 4: N-Acetyl-alpha-D-glucosamine 1-phosphate => UDP-N-acetyl-alpha-D-glucosamine. UTP + N-Acetyl-alpha-D-glucosamine 1-phosphate <=> Diphosphate + UDP-N-acetyl-alpha-D-glucosamine (R00416, EC 2.7.7.23). Catalysed by UDP-N-acetylglucosamine/UDP-N-acetylgalactosamine diphosphorylase: uap1l1 (133443647), uap1 (133458177).

## UDP-Glc biosynthesis, Glc => UDP-Glc (module M00549, complete in this genome)
Step 1: alpha-D-Glucose => alpha-D-Glucose 6-phosphate. ATP + alpha-D-Glucose <=> ADP + alpha-D-Glucose 6-phosphate (R01786, EC 2.7.1.1, 2.7.1.2). Catalysed by hexokinase: 133448757, hk2 (133451374), 133460046, 133463200, 133463209; glucokinase: gck (133450701).
Step 2: alpha-D-Glucose 6-phosphate => D-Glucose 1-phosphate. D-Glucose 1-phosphate <=> alpha-D-Glucose 6-phosphate (R00959, EC 5.4.2.2). Catalysed by phosphoglucomutase: 133453088, pgm1 (133458614); phosphoglucomutase / phosphopentomutase: pgm2 (133421531).
Step 3: D-Glucose 1-phosphate => UDP-glucose. UTP + D-Glucose 1-phosphate <=> Diphosphate + UDP-glucose (R00289, EC 2.7.7.9). Catalysed by UTP--glucose-1-phosphate uridylyltransferase: 133450246, ugp2b (133463894).

## GDP-Man biosynthesis, Man => GDP-Man (module M01015, complete in this genome)
Step 1: D-Mannose => D-Mannose 6-phosphate. ATP + D-Mannose <=> ADP + D-Mannose 6-phosphate (R01326, EC 2.7.1.1). Catalysed by hexokinase: 133448757, hk2, 133460046, 133463200, 133463209.
Step 2: D-Mannose 6-phosphate <=> D-Mannose 1-phosphate (R01818, EC 5.4.2.8). Catalysed by phosphomannomutase: pmm1 (133421409), pmm2 (133446176).
Step 3: D-Mannose 1-phosphate => GDP-mannose. GTP + D-Mannose 1-phosphate <=> Diphosphate + GDP-mannose (R00885, EC 2.7.7.13). Catalysed by mannose-1-phosphate guanylyltransferase: gmppaa (133445677), gmppb (133448464).

## UDP-Gal biosynthesis, Gal => UDP-Gal (module M00554, complete in this genome)
Step 1: alpha-D-Galactose => alpha-D-Galactose 1-phosphate. ATP + alpha-D-Galactose <=> ADP + alpha-D-Galactose 1-phosphate (R01092, EC 2.7.1.6). Catalysed by galactokinase: galk1 (133419755).
Step 2: alpha-D-Galactose 1-phosphate => UDP-alpha-D-galactose. UDP-glucose + alpha-D-Galactose 1-phosphate <=> D-Glucose 1-phosphate + UDP-alpha-D-galactose (R00955, EC 2.7.7.12). Catalysed by UDPglucose--hexose-1-phosphate uridylyltransferase: galt (133455382).

## GDP-L-Fuc biosynthesis, GDP-Man => GDP-L-Fuc (module M01016, complete in this genome)
Step 1: GDP-mannose => GDP-4-dehydro-6-deoxy-D-mannose. GDP-mannose <=> GDP-4-dehydro-6-deoxy-D-mannose + H2O (R00888, EC 4.2.1.47). Catalysed by GDPmannose 4,6-dehydratase: gmds (133458835), 133458837.
Step 2: GDP-4-dehydro-6-deoxy-D-mannose => GDP-L-fucose. GDP-L-fucose + NADP+ <=> GDP-4-dehydro-6-deoxy-D-mannose + NADPH + H+ (R05692, EC 1.1.1.271). Catalysed by GDP-L-fucose synthase: 133458721.

## GDP-L-Fuc biosynthesis, L-Fuc => GDP-L-Fuc (module M01001, complete in this genome)
Step 1: L-Fucose => L-Fucose 1-phosphate. ATP + L-Fucose <=> ADP + L-Fucose 1-phosphate (R03161, EC 2.7.1.52). Catalysed by fucokinase: 133444067.
Step 2: L-Fucose 1-phosphate => GDP-L-fucose. GTP + L-Fucose 1-phosphate <=> Diphosphate + GDP-L-fucose (R01951, EC 2.7.7.30). Catalysed by fucose-1-phosphate guanylyltransferase: fpgt (133458090).

## UDP-Xyl/L-Ara biosynthesis, UDP-Glc => UDP-Xyl => UDP-L-Ala (module M00997, partly present)
Step 1: UDP-glucose => UDP-glucuronate. UDP-glucose + H2O + 2 NAD+ <=> UDP-glucuronate + 2 NADH + 2 H+ (R00286, EC 1.1.1.22). Catalysed by UDPglucose 6-dehydrogenase: ugdh (133420242).
Step 2: UDP-glucuronate => UDP-D-xylose. UDP-glucuronate <=> UDP-D-xylose + CO2 (R01384, EC 4.1.1.35). Catalysed by UDP-glucuronate decarboxylase: uxs1 (133446217).
Step 3: UDP-D-xylose <=> UDP-L-arabinose. Reaction R01473. No gene is listed for this step.

## UDP-GlcA biosynthesis, myo-inositol => GlcA => UDP-GlcA (module M00994, partly present)
Step 1: myo-Inositol => D-Glucuronate. myo-Inositol + Oxygen <=> D-Glucuronate + H2O (R01184, EC 1.13.99.1). Catalysed by inositol oxygenase: miox (133444286).
Step 2: D-Glucuronate => D-Glucuronate 1-phosphate. ATP + D-Glucuronate <=> ADP + D-Glucuronate 1-phosphate (R01476, EC 2.7.1.43). Catalysed by glucuronokinase: gkup (133441444).
Step 3: D-Glucuronate 1-phosphate => UDP-glucuronate. Reaction R01381. No gene is listed for this step.

## Further reactions
- dTDP-glucose => dTDP-4-oxo-6-deoxy-D-glucose. dTDP-glucose <=> dTDP-4-oxo-6-deoxy-D-glucose + H2O (R06513, EC 4.2.1.46). Catalysed by dTDP-glucose 4,6-dehydratase: 133424856.
- D-Fructose 6-phosphate <=> D-Mannose 6-phosphate. D-Mannose 6-phosphate <=> D-Fructose 6-phosphate (R00772, EC 5.3.1.8). Catalysed by mannose-6-phosphate isomerase: mpi (133443668).
- N-Acetyl-alpha-D-galactosamine 1-phosphate => UDP-N-acetyl-D-galactosamine. UTP + N-Acetyl-alpha-D-galactosamine 1-phosphate <=> Diphosphate + UDP-N-acetyl-D-galactosamine (R10183, EC 2.7.7.83). Catalysed by UDP-N-acetylglucosamine/UDP-N-acetylgalactosamine diphosphorylase: uap1l1, uap1.
- D-Mannose 6-phosphate => 3-Deoxy-D-glycero-D-galacto-non-2-ulopyranosonate 9-phosphate. Phosphoenolpyruvate + D-Mannose 6-phosphate + H2O <=> 3-Deoxy-D-glycero-D-galacto-non-2-ulopyranosonate 9-phosphate + Orthophosphate (R11439, EC 2.5.1.132). Catalysed by sialic acid synthase: nansa.
- 3-Deoxy-D-glycero-D-galacto-non-2-ulopyranosonate => CMP-3-deoxy-D-glycero-D-galacto-non-2-ulopyranosonate. CTP + 3-Deoxy-D-glycero-D-galacto-non-2-ulopyranosonate <=> Diphosphate + CMP-3-deoxy-D-glycero-D-galacto-non-2-ulopyranosonate (R11441, EC 2.7.7.92). Catalysed by N-acylneuraminate/3-deoxy-D-glycero-D-galacto-nononate cytidylyltransferase: cmasa.
- N-Acetyl-D-glucosamine => N-Acetyl-D-glucosamine 6-phosphate. ATP + N-Acetyl-D-glucosamine <=> ADP + N-Acetyl-D-glucosamine 6-phosphate (R01201, EC 2.7.1.59). Catalysed by N-acetylglucosamine kinase: nagk (133420241).
- UDP-glucose <=> UDP-alpha-D-galactose (R00291, EC 5.1.3.2). Catalysed by UDP-glucose 4-epimerase: gale (133462655).
- alpha-D-Glucose 6-phosphate <=> D-Fructose 6-phosphate (R13199, EC 5.3.1.9). Catalysed by glucose-6-phosphate isomerase: 133444468, gpib (133463879).
- D-Fructose => D-Fructose 6-phosphate. ATP + D-Fructose <=> ADP + D-Fructose 6-phosphate (R00760, EC 2.7.1.1). Catalysed by hexokinase: 133448757, hk2, 133460046, 133463200, 133463209.
- D-Glucosamine => D-Glucosamine 6-phosphate. ATP + D-Glucosamine <=> ADP + D-Glucosamine 6-phosphate (R01961, EC 2.7.1.1). Catalysed by hexokinase: 133448757, hk2, 133460046, 133463200, 133463209.
- N-Acetyl-D-galactosamine => N-Acetyl-alpha-D-galactosamine 1-phosphate. N-Acetyl-D-galactosamine + ATP <=> N-Acetyl-alpha-D-galactosamine 1-phosphate + ADP (R08967, EC 2.7.1.157). Catalysed by N-acetylgalactosamine kinase: galk2 (133444106).

## Modules complete in this genome
- UDP-Glc biosynthesis, Glc => UDP-Glc (M00549)
- UDP-Gal biosynthesis, Gal => UDP-Gal (M00554)
- UDP-GlcNAc biosynthesis, eukaryotes, Fru-6P => UDP-GlcNAc (M00892)
- CMP-Neu5Ac/Neu5Gc biosynthesis, animals, UDP-GlcNAc => CMP-Neu5Ac => CMP-Neu5Gc (M00955)
- GDP-L-Fuc biosynthesis, GDP-Man => GDP-L-Fuc (M01016)
- UDP-GlcNAc biosynthesis, GlcNAc => UDP-GlcNAc (M01003)
- GDP-Man biosynthesis, Man => GDP-Man (M01015)
- GDP-L-Fuc biosynthesis, L-Fuc => GDP-L-Fuc (M01001)
- GDP-Man biosynthesis, Fru-6P => GDP-Man (M01000)
